One subsystem of 1807752.0 (lanl/friendlyNets), a genome-scale metabolic model of Bacteroidales bacterium H4: 5 reactions and 5 genes.
The model file names no subsystems; reactions are grouped by the subsystem or pathway that their identifiers have in BiGG, VMH, KEGG or MetaCyc, so a group may be only a fragment of its pathway.

1. 2-methyl-4-amino-5-hydroxymethylpyrimidine-diphosphate:4-methyl-5-(2-phosphoethyl)-thiazole 2-methyl-4-aminopyridine-5-methenyltransferase, EC 2.5.1.3
   4-Methyl-5--2-phosphoethyl-thiazole + 4-Amino-2-methyl-5-diphosphomethylpyrimidine → Thiamine phosphate + PPi  (cytosol)
   Genes: MDA3823991.1 or MDA3823989.1

2. ATP:thiamin-phosphate phosphotransferase, EC 2.7.4.16
   ATP + H+ + Thiamine phosphate → ADP + TPP  (cytosol)
   Genes: MDA3822729.1 or MDA3822621.1

3. thiC (gene name), EC 4.1.99.17
   S-Adenosyl-L-methionine + AIR ⇌ CO + 5'-Deoxyadenosine + Formate + L-Methionine + H+ + 4-Amino-5-phosphomethyl-2-methylpyrimidine  (cytosol)
   Genes: MDA3823992.1

4. thiamine-phosphate diphosphorylase, EC 2.5.1.3
   2-(2-Carboxy-4-methylthiazol-5-yl)ethyl phosphate + 2 H+ + 4-Amino-2-methyl-5-diphosphomethylpyrimidine → CO2 + PPi + Thiamine phosphate  (cytosol)
   Genes: MDA3823991.1 or MDA3823989.1

5. 1-Deoxy-D-xylulose-5-phosphate pyruvate-lyase (carboxylating), EC 2.2.1.7
   Pyruvate + H+ + Glyceraldehyde3-phosphate → CO2 + 1-deoxy-D-xylulose5-phosphate  (cytosol)

Subsystem: Thiamine metabolism